A KEGG organism pathway
Organism: Streptococcus pyogenes MGAS6180 (serotype M28) (Prokaryotes > Bacteria > Bacilli > Streptococcus)
Projected from a reference pathway through KEGG orthologs, so not all of it need apply to this organism.

[Genes]
- M28_Spy0235: undecaprenyl-phosphate alpha-N-acetylglucosaminephosphotransferase [K02851; EC 2.7.8.33, 2.7.8.35]

This pathway is O-Antigen repeat unit biosynthesis - Streptococcus pyogenes MGAS6180 (serotype M28).
KEGG pathway spb00542
Class: Metabolism > Glycan biosynthesis and metabolism
